Monoterpenoid biosynthesis in Rhodococcus sp. (strain RHA1)
Subsystem of Path2Models BMID000000140362, a genome-scale metabolic model of Rhodococcus sp. (strain RHA1). It holds 3 reactions and 18 genes.
The model assigns no subsystems; reactions are grouped by the KEGG pathway of their KEGG reaction, so a group may be only a fragment of its pathway. Arrows are two-way because the pipeline did not curate directions.

1. (+)-trans-carveol: NAD+ oxidoreductase, EC 1.1.1.275
   H(+) + NADH(2-) + (S)-carvone <=> (1R,5S)-carveol + NAD(+)  (intracellular)
   Genes: RHA1_ro08632 or MetaCyc_GJJ1_7489_MONOMER or MetaCyc_GJJ1_7911_MONOMER or MetaCyc_GJJ1_5786_MONOMER or MetaCyc_GJJ1_5816_MONOMER or MetaCyc_GJJ1_7161_MONOMER
   KEGG R06117

2. (-)-trans-Carveol:NADP+ oxidoreductase, EC 1.1.1.243
   H(+) + (-)-carvone + NADPH <=> (-)-trans-carveol + NADP(+)  (intracellular)
   Genes: MetaCyc_GJJ1_8931_MONOMER or MetaCyc_GJJ1_9056_MONOMER or MetaCyc_GJJ1_8656_MONOMER or MetaCyc_GJJ1_8256_MONOMER or MetaCyc_GJJ1_234_MONOMER or MetaCyc_GJJ1_374_MONOMER or MetaCyc_GJJ1_391_MONOMER or MetaCyc_GJJ1_2478_MONOMER or MetaCyc_GJJ1_2479_MONOMER or MetaCyc_GJJ1_2916_MONOMER or MetaCyc_GJJ1_3811_MONOMER
   KEGG R03114

3. (-)-Limonene,NADPH:oxygen oxidoreductase (7-hydroxylating), EC 1.14.13.49
   (4S)-perillyl alcohol + H2O + NADP(+) <=> H(+) + dioxygen + NADPH + (4S)-limonene  (intracellular)
   Genes: MetaCyc_GJJ1_8364_MONOMER
   KEGG R02470